Pathway: Ribosome - Burkholderia mallei NCTC 10229
KEGG pathway bml03010
Organism: Burkholderia mallei NCTC 10229 (Prokaryotes > Bacteria > Betaproteobacteria > Burkholderia)
The steps and any description are KEGG's general ones. This genome's genes are matched to them by orthology.
Class: Genetic Information Processing > Translation

[Genes]
* rpsA (BMA10229_A0947): 30S ribosomal protein S1 [K02945]
* rpsB (BMA10229_A3255): 30S ribosomal protein S2 [K02967]
* rpsC (BMA10229_A1930): 30S ribosomal protein S3 [K02982]
* rpsD (BMA10229_A1949): 30S ribosomal protein S4 [K02986]
* rpsE (BMA10229_A1941): 30S ribosomal protein S5 [K02988]
* rpsF (BMA10229_A0002): 30S ribosomal protein S6 [K02990]
* rpsG (BMA10229_A1920): 30S ribosomal protein S7 [K02992]
* rpsH (BMA10229_A1938): 30S ribosomal protein S8 [K02994]
* rpsI (BMA10229_A1116): 30S ribosomal protein S9 [K02996]
* rpsJ (BMA10229_A1923): 30S ribosomal protein S10 [K02946]
* rpsK (BMA10229_A1948): 30S ribosomal protein S11 [K02948]
* rpsL (BMA10229_A1919): 30S ribosomal protein S12 [K02950]
* rpsM (BMA10229_A1947): 30S ribosomal protein S13 [K02952]
* rpsN (BMA10229_A1937): 30S ribosomal protein S14 [K02954]
* rpsO (BMA10229_A0743): 30S ribosomal protein S15 [K02956]
* rpsP (BMA10229_A0919): 30S ribosomal protein S16 [K02959]
* rpsQ (BMA10229_A1933): 30S ribosomal protein S17 [K02961]
* rpsR (BMA10229_A0004): 30S ribosomal protein S18 [K02963]
* rpsS (BMA10229_A1928): 30S ribosomal protein S19 [K02965]
* rpsT (BMA10229_A2512): 30S ribosomal protein S20 [K02968]
* rpsU (BMA10229_A1672): 30S ribosomal protein S21 [K02970]
* rplA (BMA10229_A1911): 50S ribosomal protein L1 [K02863]
* rplB (BMA10229_A1927): 50S ribosomal protein L2 [K02886]
* rplC (BMA10229_A1924): 50S ribosomal protein L3 [K02906]
* rplD (BMA10229_A1925): 50S ribosomal protein L4 [K02926]
* rplE (BMA10229_A1936): 50S ribosomal protein L5 [K02931]
* rplF (BMA10229_A1939): 50S ribosomal protein L6 [K02933]
* rplL (BMA10229_A1913): 50S ribosomal protein L7/L12 [K02935]
* rplI (BMA10229_A0005): 50S ribosomal protein L9 [K02939]
* rplJ (BMA10229_A1912): 50S ribosomal protein L10 [K02864]
* rplK (BMA10229_A1910): 50S ribosomal protein L11 [K02867]
* rplM (BMA10229_A1115): 50S ribosomal protein L13 [K02871]
* rplN (BMA10229_A1934): 50S ribosomal protein L14 [K02874]
* rplO (BMA10229_A1943): 50S ribosomal protein L15 [K02876]
* rplP (BMA10229_A1931): 50S ribosomal protein L16 [K02878]
* rplQ (BMA10229_A1951): 50S ribosomal protein L17 [K02879]
* rplR (BMA10229_A1940): 50S ribosomal protein L18 [K02881]
* rplS (BMA10229_A0916): 50S ribosomal protein L19 [K02884]
* rplT (BMA10229_A0200): 50S ribosomal protein L20 [K02887]
* rplU (BMA10229_A1305): 50S ribosomal protein L21 [K02888]
* rplV (BMA10229_A1929): 50S ribosomal protein L22 [K02890]
* rplW (BMA10229_A1926): 50S ribosomal protein L23 [K02892]
* rplX (BMA10229_A1935): 50S ribosomal protein L24 [K02895]
* rplY (BMA10229_A1501): 50S ribosomal protein L25 [K02897]
* rpmA (BMA10229_A1304): 50S ribosomal protein L27 [K02899]
* rpmB (BMA10229_A1021): 50S ribosomal protein L28 [K02902]
* rpmC (BMA10229_A1932): 50S ribosomal protein L29 [K02904]
* rpmD (BMA10229_A1942): 50S ribosomal protein L30 [K02907]
* rpmE (BMA10229_A0037): 50S ribosomal protein L31 [K02909]
* rpmF (BMA10229_A2800): 50S ribosomal protein L32 [K02911]
* rpmG (BMA10229_A1022): 50S ribosomal protein L33 [K02913]
* rpmH (BMA10229_A2238): 50S ribosomal protein L34 [K02914]
* rpmJ (BMA10229_A1946): 50S ribosomal protein L36 [K02919]
* rrsA (BMA10229_0003): 16S ribosomal RNA [K01977]
* rrsC (BMA10229_A0702): 16S ribosomal RNA [K01977]
* rrsD (BMA10229_A1987): 16S ribosomal RNA [K01977]
* rrsB (BMA10229_0929): 16S ribosomal RNA [K01977]
* rrlA (BMA10229_0006): 23S ribosomal RNA [K01980]
* rrlD (BMA10229_A1990): 23S ribosomal RNA [K01980]
* rrlB (BMA10229_0926): 23S ribosomal RNA [K01980]
* rrfA (BMA10229_0007): 5S ribosomal RNA [K01985]
* rrfD (BMA10229_A1991): 5S ribosomal RNA [K01985]
* rrfB (BMA10229_0925): 5S ribosomal RNA [K01985]
